One subsystem of KBase model GCF_000018665.1, a genome-scale metabolic model of Delftia acidovorans SPH-1: 19 reactions and 30 genes.
The model file names no subsystems; reactions are grouped by the subsystem or pathway that their identifiers have in BiGG, VMH, KEGG or MetaCyc, so a group may be only a fragment of its pathway.

- NAD + Glycerate ⇌ NADH + H+ + Tartronate semialdehyde in the cytosol. (R)-Glycerate:NAD+ oxidoreductase (EC 1.1.1.60), encoded by DACI_RS05405 and glxR.
- Hydroxypyruvate ⇌ Tartronate semialdehyde in the cytosol. hydroxypyruvate aldose-ketose-isomerase (EC 5.3.1.22), encoded by otnI and hyi.
- NADP + Glycerate ⇌ NADPH + H+ + Tartronate semialdehyde in the cytosol. (R)-Glycerate:NADP+ oxidoreductase (EC 1.1.1.60), encoded by DACI_RS05405 and glxR.
- Isocitrate ⇌ Succinate + Glyoxalate in the cytosol. isocitrate glyoxylate-lyase (succinate-forming) (EC 4.1.3.1), encoded by aceA.
- NADP + Glycolate ⇌ NADPH + Glyoxalate + H+ in the cytosol. Glycolate:NADP+ oxidoreductase (EC 1.1.1.26, 1.1.1.79), encoded by DACI_RS23875.
- NAD + Glycolate ⇌ NADH + Glyoxalate + H+ in the cytosol. Glycolate:NAD+ oxidoreductase (EC 1.1.1.26, 1.1.1.29, 1.1.99.14), encoded by DACI_RS23875.
- H2O + NAD + Glyoxalate ⇌ NADH + 2 H+ + Oxalate in the cytosol. aldehyde dehydrogenase (glyoxylate, NAD), encoded by exaC and DACI_RS01670 and DACI_RS26305 and DACI_RS24665 and DACI_RS16865.
- 2 Glyoxalate + H+ → CO2 + Tartronate semialdehyde in the cytosol. glyoxylate carboxy-lyase (dimerizing; tartronate-semialdehyde-forming) (EC 4.1.1.47), encoded by gcl.
- 4-Hydroxy-2-oxoglutarate ⇌ Pyruvate + Glyoxalate in the cytosol. 4-hydroxy-2-oxoglutarate glyoxylate-lyase (pyruvate-forming) (EC 4.1.3.16, 4.1.3.42), encoded by DACI_RS18925.
- NADP + (R)-3-Hydroxybutanoyl-CoA ⇌ NADPH + H+ + Acetoacetyl-CoA in the cytosol. (R)-3-Hydroxybutanoyl-CoA:NADP+ oxidoreductase (EC 1.1.1.36), encoded by phbB.
- 2 H2O2 → 2 H2O + O2 in the cytosol. hydrogen-peroxide:hydrogen-peroxide oxidoreductase (EC 1.11.1.21, 1.11.1.6), encoded by DACI_RS21885 and DACI_RS21525.
- NAD + Tartrate ⇌ NADH + H+ + Oxaloglycolate in the cytosol. tartrate dehydrogenase (EC 1.1.1.93), encoded by DACI_RS10575 and DACI_RS11800.
- NAD + meso-Tartrate ⇌ NADH + H+ + Oxaloglycolate in the cytosol. meso-Tartaric acid:NAD+ oxidoreductase (EC 1.1.1.93), encoded by DACI_RS10575 and DACI_RS11800.
- H2O + 10-Formyltetrahydrofolate → Formate + H+ + Tetrahydrofolate in the cytosol. 10-Formyltetrahydrofolate amidohydrolase (EC 3.5.1.10), encoded by purU.
- NAD + Formate → NADH + CO2 in the cytosol. Formate:NAD+ oxidoreductase (EC 1.17.1.9, 1.2.1.2), encoded by DACI_RS24305 or (fdnG and DACI_RS17605) or DACI_RS17590 or fdxH or DACI_RS05730 or (fdhD and DACI_RS24300).
- 2 L-Glutamate + 2 Oxidizedferredoxin ⇌ 2-Oxoglutarate + L-Glutamine + 2 H+ + 2 Reducedferredoxin in the cytosol. L-Glutamate:ferredoxin oxidoreductase (transaminating) (EC 1.4.7.1), encoded by DACI_RS15420.
- H2O + 2-Phosphoglycolate → Phosphate + Glycolate in the cytosol. 2-Phosphoglycolate phosphohydrolase (EC 3.1.3.18), encoded by DACI_RS03790.
- O2 + Glycolate → H2O2 + Glyoxalate in the cytosol. Glycolate:oxygen 2-oxidoreductase (EC 1.1.3.15), encoded by DACI_RS05495.
- H2O + NAD + Glycolaldehyde → NADH + 2 H+ + Glycolate in the cytosol. glycolaldehyde:NAD+ oxidoreductase (EC 1.2.1.21), no gene assigned.

Subsystem: Glyoxylate and dicarboxylate metabolism